2-Oxocarboxylic acid metabolism - Thiopseudomonas alkaliphila
KEGG pathway pbb01210
Organism: Thiopseudomonas alkaliphila (Prokaryotes > Bacteria > other Gammaproteobacteria > Thiopseudomonas)
Genes are placed on KEGG's reference pathway by orthology. The organism may not use every step.
Class: Pathway map

## Citrate cycle, first carbon oxidation, oxaloacetate => 2-oxoglutarate (module M00010, complete in this genome)
1. Oxaloacetate + Acetyl-CoA => Citrate. Citrate + CoA <=> Acetyl-CoA + H2O + Oxaloacetate (R00351, EC 2.3.3.1, 2.3.3.5). Catalysed by citrate synthase: gltA (AKN87_04755); 2-methylcitrate synthase: AKN87_10530.
2. Citrate => Isocitrate. Citrate <=> cis-Aconitate + H2O (R01325, EC 4.2.1.3). Catalysed by aconitate hydratase 2 / 2-methylisocitrate dehydratase: AKN87_02445. Then: Isocitrate <=> cis-Aconitate + H2O (R01900, EC 4.2.1.3). Catalysed by aconitate hydratase 2 / 2-methylisocitrate dehydratase: AKN87_02445. Alternatively: Citrate <=> Isocitrate (R01324, EC 4.2.1.3). Catalysed by aconitate hydratase 2 / 2-methylisocitrate dehydratase: AKN87_02445.
3. Isocitrate => 2-Oxoglutarate. Isocitrate + NADP+ <=> Oxalosuccinate + NADPH + H+ (R01899, EC 1.1.1.42). Catalysed by isocitrate dehydrogenase: AKN87_04940. Then: Oxalosuccinate <=> 2-Oxoglutarate + CO2 (R00268, EC 1.1.1.42). Catalysed by isocitrate dehydrogenase: AKN87_04940. Alternatively: Isocitrate + NADP+ <=> 2-Oxoglutarate + CO2 + NADPH + H+ (R00267, EC 1.1.1.42). Catalysed by isocitrate dehydrogenase: AKN87_04940.

## Ornithine biosynthesis, glutamate => ornithine (module M00028, complete in this genome)
1. L-Glutamate => N-Acetyl-L-glutamate. Acetyl-CoA + L-Glutamate <=> CoA + N-Acetyl-L-glutamate (R00259, EC 2.3.1.1). Catalysed by glutamate N-acetyltransferase / amino-acid N-acetyltransferase: argJ (AKN87_00390); amino-acid N-acetyltransferase: AKN87_09370.
2. N-Acetyl-L-glutamate => N-Acetyl-L-glutamate 5-phosphate. ATP + N-Acetyl-L-glutamate <=> ADP + N-Acetyl-L-glutamate 5-phosphate (R02649, EC 2.7.2.8). Catalysed by acetylglutamate kinase: AKN87_07635.
3. N-Acetyl-L-glutamate 5-phosphate => N-Acetyl-L-glutamate 5-semialdehyde. N-Acetyl-L-glutamate 5-semialdehyde + Orthophosphate + NADP+ <=> N-Acetyl-L-glutamate 5-phosphate + NADPH + H+ (R03443, EC 1.2.1.38). Catalysed by N-acetyl-gamma-glutamyl-phosphate reductase: AKN87_09850.
4. N-Acetyl-L-glutamate 5-semialdehyde => N-Acetylornithine. N-Acetylornithine + 2-Oxoglutarate <=> N-Acetyl-L-glutamate 5-semialdehyde + L-Glutamate (R02283, EC 2.6.1.11). Catalysed by acetylornithine/N-succinyldiaminopimelate aminotransferase: AKN87_09280.
5. N-Acetylornithine => L-Ornithine. N-Acetylornithine + L-Glutamate <=> L-Ornithine + N-Acetyl-L-glutamate (R02282, EC 2.3.1.35). Catalysed by glutamate N-acetyltransferase / amino-acid N-acetyltransferase: argJ.

## Leucine biosynthesis, 2-oxoisovalerate => 2-oxoisocaproate (module M00432, complete in this genome)
1. 3-Methyl-2-oxobutanoic acid + Acetyl-CoA => alpha-Isopropylmalate. alpha-Isopropylmalate + CoA <=> Acetyl-CoA + 3-Methyl-2-oxobutanoic acid + H2O (R01213, EC 2.3.3.13). Catalysed by 2-isopropylmalate synthase: AKN87_05485, AKN87_10615.
2. alpha-Isopropylmalate => (2R,3S)-3-Isopropylmalate. alpha-Isopropylmalate <=> 2-Isopropylmaleate + H2O (R03968, EC 4.2.1.33). Catalysed by 3-isopropylmalate/(R)-2-methylmalate dehydratase large subunit: AKN87_02280; 3-isopropylmalate/(R)-2-methylmalate dehydratase small subunit: AKN87_02285. Then: (2R,3S)-3-Isopropylmalate <=> 2-Isopropylmaleate + H2O (R04001, EC 4.2.1.33). Catalysed by 3-isopropylmalate/(R)-2-methylmalate dehydratase large subunit: AKN87_02280; 3-isopropylmalate/(R)-2-methylmalate dehydratase small subunit: AKN87_02285.
3. (2R,3S)-3-Isopropylmalate => 4-Methyl-2-oxopentanoate. (2R,3S)-3-Isopropylmalate + NAD+ <=> (2S)-2-Isopropyl-3-oxosuccinate + NADH + H+ (R04426, EC 1.1.1.85). Catalysed by 3-isopropylmalate dehydrogenase: AKN87_02290. Then: 4-Methyl-2-oxopentanoate + CO2 <=> (2S)-2-Isopropyl-3-oxosuccinate (R01652). Non-enzymatic.

## Valine/isoleucine biosynthesis, pyruvate => valine / 2-oxobutanoate => isoleucine (module M00019, partly present)
1. Pyruvate => (S)-2-Acetolactate. (S)-2-Acetolactate + CO2 <=> 2 Pyruvate (R00226, EC 2.2.1.6). Catalysed by acetolactate synthase I/II/III large subunit: AKN87_11950; acetolactate synthase I/III small subunit: ilvH (AKN87_11955).
2. (S)-2-Acetolactate <=> 3-Hydroxy-3-methyl-2-oxobutanoic acid (R05071, EC 1.1.1.86). Catalysed by ketol-acid reductoisomerase: AKN87_11960.
3. 3-Hydroxy-3-methyl-2-oxobutanoic acid => (R)-2,3-Dihydroxy-3-methylbutanoate. (R)-2,3-Dihydroxy-3-methylbutanoate + NADP+ <=> 3-Hydroxy-3-methyl-2-oxobutanoic acid + NADPH + H+ (R04440, EC 1.1.1.86). Catalysed by ketol-acid reductoisomerase: AKN87_11960.
Alternative to steps 2-3: (S)-2-Acetolactate => (R)-2,3-Dihydroxy-3-methylbutanoate. (R)-2,3-Dihydroxy-3-methylbutanoate + NADP+ <=> (S)-2-Acetolactate + NADPH + H+ (R04439, EC 1.1.1.86). Catalysed by ketol-acid reductoisomerase: AKN87_11960.
4. (R)-2,3-Dihydroxy-3-methylbutanoate => 3-Methyl-2-oxobutanoic acid. (R)-2,3-Dihydroxy-3-methylbutanoate <=> 3-Methyl-2-oxobutanoic acid + H2O (R04441, EC 4.2.1.9). Catalysed by dihydroxy-acid dehydratase: AKN87_08585.
5. 3-Methyl-2-oxobutanoic acid <=> L-Valine. Reaction R01214. No gene is listed for this step.
6. New starting compound: 2-Oxobutanoate => (S)-2-Aceto-2-hydroxybutanoate. Pyruvate + 2-Oxobutanoate <=> (S)-2-Aceto-2-hydroxybutanoate + CO2 (R08648, EC 2.2.1.6). Catalysed by acetolactate synthase I/II/III large subunit: AKN87_11950; acetolactate synthase I/III small subunit: ilvH.
7. (S)-2-Aceto-2-hydroxybutanoate <=> (R)-3-Hydroxy-3-methyl-2-oxopentanoate (R05069, EC 1.1.1.86). Catalysed by ketol-acid reductoisomerase: AKN87_11960.
8. (R)-3-Hydroxy-3-methyl-2-oxopentanoate => (R)-2,3-Dihydroxy-3-methylpentanoate. (R)-2,3-Dihydroxy-3-methylpentanoate + NADP+ <=> (R)-3-Hydroxy-3-methyl-2-oxopentanoate + NADPH + H+ (R05068, EC 1.1.1.86). Catalysed by ketol-acid reductoisomerase: AKN87_11960.
9. (R)-2,3-Dihydroxy-3-methylpentanoate => (S)-3-Methyl-2-oxopentanoic acid. (R)-2,3-Dihydroxy-3-methylpentanoate <=> (S)-3-Methyl-2-oxopentanoic acid + H2O (R05070, EC 4.2.1.9). Catalysed by dihydroxy-acid dehydratase: AKN87_08585.
10. (S)-3-Methyl-2-oxopentanoic acid <=> L-Isoleucine. Reaction R02199. No gene is listed for this step.

## Isoleucine biosynthesis, pyruvate => 2-oxobutanoate (module M00535, partly present)
1. Pyruvate => (R)-2-Methylmalate. Reaction R07399. No gene is listed for this step.
2. (R)-2-Methylmalate => 2-Methylmaleate. (R)-2-Methylmalate <=> 2-Methylmaleate + H2O (R03896, EC 4.2.1.35). Catalysed by 3-isopropylmalate/(R)-2-methylmalate dehydratase large subunit: AKN87_02280; 3-isopropylmalate/(R)-2-methylmalate dehydratase small subunit: AKN87_02285.
3. 2-Methylmaleate => D-erythro-3-Methylmalate. 2-Methylmaleate + H2O <=> D-erythro-3-Methylmalate (R03898, EC 4.2.1.35). Catalysed by 3-isopropylmalate/(R)-2-methylmalate dehydratase large subunit: AKN87_02280; 3-isopropylmalate/(R)-2-methylmalate dehydratase small subunit: AKN87_02285.
4. D-erythro-3-Methylmalate => 2-Oxobutanoate. 2-Oxobutanoate + CO2 + NADH + H+ <=> D-erythro-3-Methylmalate + NAD+ (R00994, EC 1.1.1.85). Catalysed by 3-isopropylmalate dehydrogenase: AKN87_02290.

## Further reactions
L-Aspartate => 4-Phospho-L-aspartate. ATP + L-Aspartate <=> ADP + 4-Phospho-L-aspartate (R00480, EC 2.7.2.4). Catalysed by aspartate kinase: AKN87_04315.
4-Phospho-L-aspartate => L-Aspartate 4-semialdehyde. L-Aspartate 4-semialdehyde + Orthophosphate + NADP+ <=> 4-Phospho-L-aspartate + NADPH + H+ (R02291, EC 1.2.1.11). Catalysed by aspartate-semialdehyde dehydrogenase: AKN87_02295.
2-Oxoglutarate <=> L-Glutamate. L-Alanine + 2-Oxoglutarate <=> Pyruvate + L-Glutamate (R00258, EC 2.6.1.2). Catalysed by alanine-synthesizing transaminase: AKN87_00650.
2-Oxoglutarate => Succinyl-CoA. 2-Oxoglutarate + CoA + NAD+ <=> Succinyl-CoA + CO2 + NADH + H+ (R08549, EC 1.2.1.105). Catalysed by 2-oxoglutarate dehydrogenase E1 component: AKN87_04730; dihydrolipoyl dehydrogenase: AKN87_02570, AKN87_04720; 2-oxoglutarate dehydrogenase E2 component (dihydrolipoamide succinyltransferase): AKN87_04725.
2-Oxoadipate => Glutaryl-CoA. 2-Oxoadipate + CoA + NAD+ <=> Glutaryl-CoA + CO2 + NADH + H+ (R01933, EC 1.2.1.-). Catalysed by dihydrolipoyl dehydrogenase: AKN87_02570, AKN87_04720; 2-oxoglutarate dehydrogenase E2 component (dihydrolipoamide succinyltransferase): AKN87_04725.
2-Oxoadipate <=> L-2-Aminoadipate. L-2-Aminoadipate + 2-Oxoglutarate <=> 2-Oxoadipate + L-Glutamate (R01939, EC 2.6.1.39). Catalysed by 2-aminoadipate transaminase: AKN87_06615.
Pyruvate => Acetyl-CoA. Pyruvate + CoA + NAD+ <=> Acetyl-CoA + CO2 + NADH + H+ (R00209, EC 1.2.1.104). Catalysed by pyruvate dehydrogenase E1 component: aceE (AKN87_06630); dihydrolipoyl dehydrogenase: AKN87_02570, AKN87_04720; pyruvate dehydrogenase E2 component (dihydrolipoyllysine-residue acetyltransferase): AKN87_06625.
3-Methyl-2-oxobutanoic acid => 2-Methylpropanoyl-CoA. 3-Methyl-2-oxobutanoic acid + CoA + NAD+ <=> 2-Methylpropanoyl-CoA + CO2 + NADH + H+ (R01210, EC 1.2.1.25). Catalysed by 2-oxoisovalerate dehydrogenase E1 component subunit alpha: AKN87_10650; 2-oxoisovalerate dehydrogenase E1 component subunit beta: AKN87_10645; dihydrolipoyl dehydrogenase: AKN87_02570, AKN87_04720; 2-oxoisovalerate dehydrogenase E2 component (dihydrolipoyl transacylase): AKN87_10640.
(S)-3-Methyl-2-oxopentanoic acid => (S)-2-Methylbutanoyl-CoA. (S)-3-Methyl-2-oxopentanoic acid + CoA + NAD+ <=> (S)-2-Methylbutanoyl-CoA + CO2 + NADH + H+ (R03171, EC 1.2.1.25). Catalysed by 2-oxoisovalerate dehydrogenase E1 component subunit alpha: AKN87_10650; 2-oxoisovalerate dehydrogenase E1 component subunit beta: AKN87_10645; dihydrolipoyl dehydrogenase: AKN87_02570, AKN87_04720; 2-oxoisovalerate dehydrogenase E2 component (dihydrolipoyl transacylase): AKN87_10640.
alpha-Isopropylmalate => (2R,3S)-3-Isopropylmalate. (2R,3S)-3-Isopropylmalate <=> alpha-Isopropylmalate (R10170, EC 4.2.1.33). Catalysed by 3-isopropylmalate/(R)-2-methylmalate dehydratase large subunit: AKN87_02280; 3-isopropylmalate/(R)-2-methylmalate dehydratase small subunit: AKN87_02285.
(2R,3S)-3-Isopropylmalate => 4-Methyl-2-oxopentanoate. (2R,3S)-3-Isopropylmalate + NAD+ <=> 4-Methyl-2-oxopentanoate + CO2 + NADH + H+ (R10052, EC 1.1.1.85). Catalysed by 3-isopropylmalate dehydrogenase: AKN87_02290.
4-Methyl-2-oxopentanoate => 3-Methylbutanoyl-CoA. 4-Methyl-2-oxopentanoate + CoA + NAD+ <=> 3-Methylbutanoyl-CoA + CO2 + NADH + H+ (R01651, EC 1.2.1.25). Catalysed by 2-oxoisovalerate dehydrogenase E1 component subunit alpha: AKN87_10650; 2-oxoisovalerate dehydrogenase E1 component subunit beta: AKN87_10645; dihydrolipoyl dehydrogenase: AKN87_02570, AKN87_04720; 2-oxoisovalerate dehydrogenase E2 component (dihydrolipoyl transacylase): AKN87_10640.
L-Alanine <=> Pyruvate. L-Alanine + Glyoxylate <=> Pyruvate + Glycine (R00369, EC 2.6.1.-). Catalysed by 2-aminoadipate transaminase: AKN87_06615.
2-(2'-Methylthio)ethylmalic acid <=> 3-(2'-Methylthio)ethylmalic acid (R08620, EC 4.2.1.170). Catalysed by 3-isopropylmalate/(R)-2-methylmalate dehydratase large subunit: AKN87_02280.
2-(3'-Methylthio)propylmalic acid <=> 3-(3'-Methylthio)propylmalic acid (R08624, EC 4.2.1.170). Catalysed by 3-isopropylmalate/(R)-2-methylmalate dehydratase large subunit: AKN87_02280.
2-(4'-Methylthio)butylmalic acid <=> 3-(4'-Methylthio)butylmalic acid (R08628, EC 4.2.1.170). Catalysed by 3-isopropylmalate/(R)-2-methylmalate dehydratase large subunit: AKN87_02280.
2-(5'-Methylthio)pentylmalic acid <=> 3-(5'-Methylthio)pentylmalic acid (R08634, EC 4.2.1.170). Catalysed by 3-isopropylmalate/(R)-2-methylmalate dehydratase large subunit: AKN87_02280.
2-(6'-Methylthio)hexylmalic acid <=> 3-(6'-Methylthio)hexylmalic acid (R08641, EC 4.2.1.170). Catalysed by 3-isopropylmalate/(R)-2-methylmalate dehydratase large subunit: AKN87_02280.
2-(7'-Methylthio)heptylmalic acid <=> 3-(7'-Methylthio)heptylmalic acid (R08645, EC 4.2.1.170). Catalysed by 3-isopropylmalate/(R)-2-methylmalate dehydratase large subunit: AKN87_02280.

## Modules complete in this genome
Ornithine biosynthesis, glutamate => ornithine (M00028)
Citrate cycle, first carbon oxidation, oxaloacetate => 2-oxoglutarate (M00010)
Citrate cycle, second carbon oxidation, 2-oxoglutarate => oxaloacetate (M00011)
Leucine biosynthesis, 2-oxoisovalerate => 2-oxoisocaproate (M00432)
Pyruvate oxidation, pyruvate => acetyl-CoA (M00307)
